Nicotinate and nicotinamide metabolism in Acetobacter pasteurianus IFO 3283-26
Subsystem of Path2Models BMID000000141215, a genome-scale metabolic model of Acetobacter pasteurianus IFO 3283-26. It holds 13 reactions and 13 genes.
The model assigns no subsystems; reactions are grouped by the KEGG pathway of their KEGG reaction, so a group may be only a fragment of its pathway. Arrows are two-way because the pipeline did not curate directions.

- fumarate(2-) ⇌ maleate(2-) in the intracellular. Maleate cis-trans-isomerase (EC 5.2.1.1), encoded by APA26_23730.
- Iminoaspartate + glycerone phosphate ⇌ 2 H2O + quinolinate(2-) + phosphate in the intracellular. glycerone phosphate:iminosuccinate alkyltransferase (cyclizing) (EC 2.5.1.72), encoded by APA26_20500.
- 2 H(+) + 5-phosphoribosyl diphosphate + quinolinate(2-) ⇌ diphosphate(3-) + CO(2) + nicotinate beta-D-ribonucleotide in the intracellular. Nicotinate-nucleotide:pyrophosphate phosphoribosyltransferase (carboxylating) (EC 2.4.2.19), encoded by APA26_20490.
- 2 H(+) + NADH(2-) + dioxygen + 6-hydroxynicotinate ⇌ CO(2) + H2O + NAD(+) + pyridine-2,5-diol in the intracellular. 6-hydroxynicotinate,NADH:oxygen oxidoreductase (3-hydroxylating, decarboxylating) (EC 1.14.13.114), encoded by APA26_23790.
- H2O + ATP + deamido-NAD(2-) + L-glutamine zwitterion ⇌ H(+) + diphosphate(3-) + AMP + NAD(+) + L-glutamate in the intracellular. Deamido-NAD+:L-glutamine amido-ligase (AMP-forming) (EC 6.3.1.5, 6.3.5.1), encoded by APA26_26510.
- H(+) + ATP + beta-nicotinamide D-ribonucleotide ⇌ diphosphate(3-) + NAD(+) in the intracellular. ATP:nicotinamide-nucleotide adenylyltransferase (EC 2.7.7.1, 2.7.7.18), encoded by APA26_03750.
- H(+) + NADP(+) + ADP ⇌ ATP + NAD(+) in the intracellular. ATP:NAD+ 2'-phosphotransferase (EC 2.7.1.23), encoded by APA26_19720 or APA26_00260 or APA26_00270 or APA26_00280.
- NADPH + NAD(+) ⇌ NADH(2-) + NADP(+) in the intracellular. NADPH:NAD+ oxidoreductase (EC 1.6.1.1, 1.6.1.2), encoded by APA26_00260 or APA26_00270 or APA26_00280 or APA26_19720.
- H(+) + diphosphate(3-) + AMP + NAD(+) ⇌ NH4(+) + ATP + deamido-NAD(2-) in the intracellular. deamido-NAD+:ammonia ligase (AMP-forming) (EC 6.3.1.5, 6.3.5.1), encoded by APA26_26510.
- H(+) + nicotinate beta-D-ribonucleotide + ATP ⇌ diphosphate(3-) + deamido-NAD(2-) in the intracellular. ATP:nicotinamide-nucleotide adenylyltransferase (EC 2.7.7.1, 2.7.7.18), encoded by APA26_03750.
- H(+) + nicotinate + 5-phosphoribosyl diphosphate ⇌ diphosphate(3-) + nicotinate beta-D-ribonucleotide in the intracellular. Nicotinate D-ribonucleotide:diphosphate phosphoribosyltransferase (EC 2.4.2.11), encoded by APA26_19160.
- H2O + nicotinamide ⇌ NH4(+) + nicotinate in the intracellular. Nicotinamide amidohydrolase (EC 3.5.1.19), encoded by APA26_19190.
- H2O + N-formylmaleamate ⇌ H(+) + formate + maleamate in the intracellular. N-formylmaleamic acid amidohydrolase (EC 3.5.1.106), encoded by APA26_23740.

Genes: APA26_23730, APA26_20500, APA26_20490, APA26_23790, APA26_03750, APA26_26510, APA26_19160, APA26_19190, APA26_19720, APA26_00260, APA26_00270, APA26_00280, APA26_23740